Genome-scale model of Yarrowia lipolytica W29 (yhong075-sketch/iyali26_gem): Nicotinate and nicotinamide metabolism
Organism: Yarrowia lipolytica
19 reactions and 16 genes.

reaction | equation | compartment | EC | gene rule | PMID
R566: NAD kinase | NAD + ATP + H+_p+1 => NADP(+)_C21H28N7O17P3 + ADP | mitochondria | 2.7.1.23 | COBRAProtein501 or YALI1_E32908g or YALI1_E21312g | -
R571: NADH kinase | NADH + ATP => NADPH + ADP | cytoplasm | 2.7.1.86 | COBRAProtein501 or YALI1_E32908g | -
R572: NADH kinase mitochondrial | NADH + ATP => NADPH + ADP | mitochondria | 2.7.1.86 | COBRAProtein501 or YALI1_E32908g or YALI1_E21312g | -
R575: NAPRtase | 3 H+_p+1 + nicotinate + PRPP => diphosphate + nicotinic acid D-ribonucleotide | mitochondria | 2.4.2.11, 6.3.4.21 | YALI1_B00214g | -
R582: nicotinate-nucleotide diphosphorylase (carboxylating) | 3 H+_p+1 + PRPP + quinolinate => carbon dioxide + diphosphate + nicotinic acid D-ribonucleotide | mitochondria | 2.4.2.19 | YALI1_E08382g | -
R565: NAD kinase | NAD + ATP + H+_p+1 => NADP(+)_C21H28N7O17P3 + ADP | cytoplasm | 2.7.1.23 | COBRAProtein501 or YALI1_E32908g | -
R568: NAD synthase | H2O + L-glutamine + ATP + deamido-NAD(+) => L-glutamate + AMP + NAD + diphosphate | cytoplasm | 6.3.5.1 | YALI1_A21156g | -
R574: NAPRtase | 5 H+_p+1 + PRPP + nicotinate => diphosphate + nicotinate D-ribonucleotide | cytoplasm | 2.4.2.11, 6.3.4.21 | YALI1_B00214g | -
R580: nicotinate-nucleotide adenylyltransferase | ATP + nicotinate D-ribonucleotide => diphosphate + deamido-NAD(+) | cytoplasm | 2.7.7.1, 2.7.7.18 | COBRAProtein538 or YALI1_A20611g | -
R1905: nucleotidase (nicotinate D-ribonucleotide) | H2O + nicotinate D-ribonucleotide => phosphate + nicotinate D-ribonucleoside | cytoplasm | 3.1.3.5 | COBRAProtein871 or YALI1_C27229g | -
R1903: purine-nucleoside phosphorylase (nicotinate) | phosphate + nicotinate D-ribonucleoside <=> H+_p+1 + nicotinate + alpha-D-ribose 1-phosphate | cytoplasm | 2.4.2.1 | YALI1_F37714g | -
R581: nicotinate-nucleotide diphosphorylase (carboxylating) | 5 H+_p+1 + PRPP + quinolinate => carbon dioxide + diphosphate + nicotinate D-ribonucleotide | cytoplasm | 2.4.2.19 | YALI1_E08382g | -
R1904: nucleotidase (NMN) | H2O + NMN + H+_p+1 => phosphate + nicotinamide ribose | cytoplasm | 3.1.3.5 | COBRAProtein871 or YALI1_C27229g | -
R675: purine-nucleoside phosphorylase | phosphate + nicotinamide ribose => H+_p+1 + nicotinamide + alpha-D-ribose 1-phosphate | cytoplasm | 2.4.2.1, 2.4.2.28 | YALI1_F05220g and YALI1_F37714g and COBRAProtein56 | -
R576: nicotinamidase | H2O + nicotinamide => ammonium + nicotinate | cytoplasm | 3.5.1.19, 3.5.1.4 | COBRAProtein536 | -
R577: nicotinamide N-methyltransferase | S-adenosyl-L-methionine + nicotinamide => S-adenosyl-L-homocysteine + 1-methylnicotinamide | cytoplasm | 2.1.1.1, 2.1.1.- | COBRAProtein537 | -
R713: ribosylnicotinamide kinase | ATP + nicotinamide ribose => H+_p+1 + ADP + NMN | cytoplasm | 2.7.1.22 | YALI1_B19348g | -
R578: nicotinamide-nucleotide adenylyltransferase | ATP + NMN => NAD + diphosphate | cytoplasm | 2.7.7.18, 2.7.7.1 | COBRAProtein538 or YALI1_A20611g | -
R1906: nicotinate riboside kinase | ATP + nicotinate D-ribonucleoside => H+_p+1 + ADP + nicotinate D-ribonucleotide | cytoplasm | 2.7.1.22 | YALI1_B19348g | -

Genes: COBRAProtein501, YALI1_E32908g, YALI1_E21312g, YALI1_A21156g, YALI1_B00214g, COBRAProtein536, COBRAProtein537, COBRAProtein538, YALI1_A20611g, YALI1_E08382g, YALI1_F05220g, YALI1_F37714g, COBRAProtein56, YALI1_B19348g, COBRAProtein871, YALI1_C27229g